AGORA2 Acinetobacter baumannii AB 2008 15 71: Inositol phosphate metabolism
Organism: Acinetobacter baumannii AB 2008 15 71
3 reactions and 1 gene.

reaction | equation | compartment | EC | gene rule | PMID
MI1PP: Myo-Inositol 1-Phosphatase | H2O + 1D-myo-inositol 1-phosphate(2-) => myo-inositol + phosphate | cytosol | 3.1.3.25 | Acinetobacter_baumannii_AB_2008_15_71__.RAST.CDS.2714 | -
MI3PP: Myo-Inositol 3-Phosphatase | H2O + 1D-myo-inositol 3-phosphate(2-) => myo-inositol + phosphate | cytosol | 3.1.3.25 | Acinetobacter_baumannii_AB_2008_15_71__.RAST.CDS.2714 | -
MI4PP: Myo-Inositol 4-Phosphatase | H2O + 1D-myo-inositol 4-phosphate(2-) => myo-inositol + phosphate | cytosol | 3.1.3.25 | Acinetobacter_baumannii_AB_2008_15_71__.RAST.CDS.2714 | -